4 hydroxyphenylacetate catabolism in an organism or community that the file does not name
Subsystem of SRR9220580.asm1 (Gibbons-Lab/2021_microbiome_course_data), a genome-scale metabolic model of an organism or community that the file does not name. It holds 11 reactions and 9 genes.
The model file names no subsystems; reactions are grouped by the subsystem or pathway that their identifiers have in BiGG, VMH, KEGG or MetaCyc, so a group may be only a fragment of its pathway.

- 4-Hydroxyphenylacetate + FADH2 + O2 → 3-4-Dihydroxyphenylacetate + FAD + H2O in the cytosol. 4 hydroxyphenylacetate 3 monooxygenase FADH2 (EC 1.14.14.9), encoded by k141_360_242.
- 3-4-Dihydroxyphenylacetate + O2 → 2-Hydroxy-5-carboxymethylmuconate-Semialdehyde + H+ in the cytosol. 3 4 dihydroxyphenylacetate 2 3 dioxygenase (EC 1.13.11.15), encoded by k141_360_236.
- 2-Hydroxy-5-carboxymethylmuconate-Semialdehyde + H2O + NAD+ → 5-Carboxymethyl-2-hydroxymuconate + 2 H+ + NADH in the cytosol. 4 carboxy 2 hydroxymuconate 6 semialdehyde dehydrogenase (EC 1.1.1.312, 1.2.1.60), encoded by k141_360_235.
- 5-Carboxymethyl-2-hydroxymuconate → 5-Carboxy-2-oxohept-3-enedioate in the cytosol. 5 carboxymethyl 2 hydroxymuconate delta isomerase (EC 5.3.3.10), encoded by k141_360_237.
- 5-Carboxy-2-oxohept-3-enedioate + H+ → 2-Hydroxyhepta-2-4-dienedioate + CO2 in the cytosol. 5 carboxy 2 oxohept 3 enedioate decarboxylation, encoded by k141_360_234.
- 2-Hydroxyhepta-2-4-dienedioate + H2O → 4-Hydroxy-2-ketopimelate in the cytosol. 2hh24dd hydratase, encoded by k141_360_238.
- 4-Hydroxy-2-ketopimelate → Pyruvate + Succinic semialdehyde in the cytosol. 4h2kpi Lyase (EC 4.1.2.52), encoded by k141_360_239.
- 4 Hydroxyphenylacetic acid C8H8O3 + FADH2 + O2 → 3-4-Dihydroxyphenylacetate + FAD + H2O in the cytosol. 4 hydroxyphenylacetate 3 monooxygenase FADH2 (EC 1.14.14.9), encoded by k141_360_242.
- 3-4-Dihydroxyphenylacetate + O2 → 2-Hydroxy-5-carboxymethylmuconate-Semialdehyde + H+ in the cytosol. 3 4 dihydroxyphenylacetate 2 3 dioxygenase (EC 1.13.11.15), encoded by k141_360_236.
- 4 Hydroxyphenylacetic acid C8H8O3 + H+ + NADH + O2 → 3-4-Dihydroxyphenylacetate + H2O + NAD+ in the cytosol. 4 hydroxyphenylacetate 3 monooxygenase nadh (EC 1.14.14.9), encoded by k141_360_242 or k141_360_243.
- 4-Hydroxyphenylacetate + H+ + NADH + O2 → 3-4-Dihydroxyphenylacetate + H2O + NAD+ in the cytosol. 4 hydroxyphenylacetate 3 monooxygenase nadh (EC 1.14.14.9), encoded by k141_360_242 or k141_360_243 or k141_720_175 or (k141_360_242 and k141_360_243).

Genes: k141_360_238, k141_360_236, k141_360_239, k141_360_242, k141_360_243, k141_360_235, k141_360_237, k141_720_175, k141_360_234